Lysine metabolism in Staphylococcus xylosus DMB3-Bh1
Subsystem of AGORA 1.03 Staphylococcus xylosus DMB3-Bh1, a genome-scale metabolic model of Staphylococcus xylosus DMB3-Bh1. It holds 8 reactions and 8 genes.

1. Lysine biosynthesis AAA pathway 2/AcetylCoA to Lysine
   N2-Acetyl-L-aminoadipyl-delta-phosphate + Nicotinamide adenine dinucleotide phosphate - reduced → N2-Acetyl-L-aminoadipate semialdehyde + Nicotinamide adenine dinucleotide phosphate + hydrogenphosphate  (cytosol)
   Genes: g.245259.CDS.1090

2. Acetyl-L,L-diaminopimelate aminotransferase
   2-Oxoglutarate + N6-Acetyl-LL-2,6-diaminoheptanedioate ⇌ N Acetyl L 2 amino 6 oxopimelate + L-glutamate(1-)  (cytosol)
   Genes: g.245259.CDS.1158

3. succinyldiaminopimelate transaminase, EC 2.6.1.17
   2-Oxoglutarate + N-Succinyl-LL-2,6-diaminoheptanedioate ⇌ L-glutamate(1-) + N-Succinyl-2-L-amino-6-oxoheptanedioate  (cytosol)
   Genes: g.245259.CDS.854

4. N-acetyl-L,L-diaminopimelate deacetylase irreversible
   Water + N6-Acetyl-LL-2,6-diaminoheptanedioate → LL-2,6-Diaminoheptanedioate + acetate  (cytosol)
   Genes: g.245259.CDS.1519 or g.245259.CDS.2431

5. diaminopimelate epimerase, EC 5.1.1.7
   LL-2,6-Diaminoheptanedioate ⇌ meso-2,6-Diaminoheptanedioate  (cytosol)
   Genes: g.245259.CDS.1411

6. diaminopimelate decarboxylase, EC 4.1.1.20
   meso-2,6-Diaminoheptanedioate + proton → carbon dioxide + L-lysinium(1+)  (cytosol)
   Genes: g.245259.CDS.1176

7. lysine decarboxylase, EC 4.1.1.18
   proton + L-lysinium(1+) → 1,5-Diaminopentane + carbon dioxide  (cytosol)
   Genes: g.245259.CDS.2503

8. L-2-Amino-6-oxopimelate conversion to 2,3,4,5-Tetrahydrodipicolinate (spontaneous)
   L-2-Amino-6-oxopimelate → Water + proton + 2,3,4,5-Tetrahydrodipicolinate  (cytosol)
   Genes: unknown gene

Genes: g.245259.CDS.1090, g.245259.CDS.1158, g.245259.CDS.1519, g.245259.CDS.2431, g.245259.CDS.1176, g.245259.CDS.1411, g.245259.CDS.2503, g.245259.CDS.854